Ubiquinone and other terpenoid-quinone biosynthesis in Escherichia coli P0302308 10
Subsystem of AGORA2 Escherichia coli P0302308 10, a genome-scale metabolic model of Escherichia coli P0302308 10, version 2.01. It holds 28 reactions and 18 genes.

- 2-Octaprenyl-3-methyl-6-methoxy-1,4-benzoquinone + NADPH + O2 → H2O + NADP+ + 2-Octaprenyl-3-methyl-5-hydroxy-6-methoxy-1,4-benzoquinone in the cytosol. oxidoreductase (EC 1.14.13.-), encoded by 1116158.3.4966_16.peg or 1116158.3.713_16.peg. MetaNetX MNXR60025.
- S-Adenosyl-L-methionine + 2-Octaprenyl-3-methyl-5-hydroxy-6-methoxy-1,4-benzoquinone ⇌ S-Adenosyl-L-homocysteine + Ubiquinone-8 in the cytosol. 3-demethylubiquinone-9 3-o-methyltransferase (EC 2.1.1.64), encoded by 1116158.3.2403_11.peg or 1116158.3.2403_11.peg. MetaNetX MNXR85363.
- S-Adenosyl-L-homocysteine + Menaquinol 7 + NADP+ → 2-Demethylmenaquinone 7 + S-Adenosyl-L-methionine + NADPH in the cytosol. S-adenosylmethione,2-demthylmenaquinone methyltransferase (menaquinone 7), no gene assigned. MetaNetX MNXR93929.
- 2-Demethylmenaquinone 7 + CO2 + NADH + Diphosphate → 1,4-Dihydroxy-2-naphthoate + all-trans-Heptaprenyl diphosphate + NAD+ in the cytosol. 1,4-dihydroxy-2-naphthoate polyprenyltransferase (EC 2.5.1.74), no gene assigned. MetaNetX MNXR79883.
- 1,4-Dihydroxy-2-naphthoate + all-trans-Octaprenyl diphosphate → 2-Demethylmenaquinone 8 + CO2 + H+ + Diphosphate in the cytosol. 1,4-dihydroxy-2-naphthoate octaprenyltransferase, encoded by 1116158.3.4293.peg.
- 2-Demethylmenaquinone 8 + S-Adenosyl-L-methionine ⇌ S-Adenosyl-L-homocysteine + H+ + Menaquinone 8 in the cytosol. S-adenosylmethione:2-demthylmenaquinone methyltransferase (menaquinone 8), encoded by 1116158.3.4194.peg. MetaNetX MNXR68360.
- 1,4-Dihydroxy-2-naphthoate + H+ + all-trans-Octaprenyl diphosphate → 2-Demethylmenaquinol 8 + CO2 + Diphosphate in the cytosol. 1,4-dihydroxy-2-naphthoate octaprenyltransferase (EC 2.5.1.74), no gene assigned. MetaNetX MNXR55224.
- 2-Demethylmenaquinol 8 + S-Adenosyl-L-methionine → S-Adenosyl-L-homocysteine + H+ + Menaquinol 8 in the cytosol. S-adenosylmethione:2-demthylmenaquinole methyltransferase (menaquinone 8) (EC 2.1.1.163), no gene assigned. MetaNetX MNXR710.
- 2-Octaprenyl-3-methyl-5-hydroxy-6-methoxy-1,4-benzoquinol + S-Adenosyl-L-methionine → S-Adenosyl-L-homocysteine + H+ + Ubiquinol-8 in the cytosol. 3-Dimethylubiquinonol 3-methyltransferase (EC 2.1.1.64), no gene assigned. MetaNetX MNXR1632.
- 2-Octaprenyl-6-hydroxyphenol + S-Adenosyl-L-methionine → 2-Octaprenyl-6-methoxyphenol + S-Adenosyl-L-homocysteine + H+ in the cytosol. 2-octaprenyl-6-hydroxyphenol methylase (EC 2.1.1.222, 2.1.1.64), encoded by 1116158.3.2403_11.peg or 1116158.3.2403_11.peg. MetaNetX MNXR3953.
- 2-Octaprenyl-6-methoxyphenol + O2 → 2-Octaprenyl-6-methoxy-1,4-benzoquinone + H2O in the cytosol. 2-octaprenyl-6-methoxyphenol hydroxylase (EC 1.14.13.-), encoded by 1116158.3.3145.peg. MetaNetX MNXR80794.
- 2-Octaprenyl-6-methoxyphenol + 2 ATP + 3 H2O + NAD+ → 2-Octaprenyl-6-methoxy-1,4-benzoquinol + 2 ADP + 3 H+ + NADH + 2 phosphate in the cytosol. 2-octaprenyl-6-methoxyphenol hydroxylase (anaerobic) (EC 1.14.13.-), no gene assigned.
- 2-Octaprenyl-6-methoxy-1,4-benzoquinol + S-Adenosyl-L-methionine → 2-Octaprenyl-3-methyl-6-methoxy- 1,4-benzoquinol + S-Adenosyl-L-homocysteine + H+ in the cytosol. 2-Octaprenyl-6-methoxy-benzoquinol methylase (EC 2.1.1.201), no gene assigned. MetaNetX MNXR69584.
- 2-Octaprenyl-3-methyl-6-methoxy- 1,4-benzoquinol + 2 ATP + 3 H2O + NAD+ → 2-Octaprenyl-3-methyl-5-hydroxy-6-methoxy-1,4-benzoquinol + 2 ADP + 3 H+ + NADH + 2 phosphate in the cytosol. 2-Octaprenyl-3-methyl-6-methoxy-1,4-benzoquinol hydroxylase (anaerobic) (EC 1.14.13.-), no gene assigned. MetaNetX MNXR69587.
- chorismate → 4-hydroxybenzoate + Pyruvate in the cytosol. Chorismate pyruvate lyase (EC 4.1.3.40), encoded by 1116158.3.4406_1.peg. MetaNetX MNXR1161.
- 4-hydroxybenzoate + all-trans-Octaprenyl diphosphate → 3-Octaprenyl-4-hydroxybenzoate + Diphosphate in the cytosol. Hydroxybenzoate octaprenyltransferase (EC 2.5.1.39), encoded by 1116158.3.4407_4.peg. MetaNetX MNXR55621.
- 3-Octaprenyl-4-hydroxybenzoate + H+ → 2-Octaprenylphenol + CO2 in the cytosol. Octaprenyl-hydroxybenzoate decarboxylase (EC 4.1.1.-), encoded by 1116158.3.4202_6.peg. MetaNetX MNXR3978.
- 2-Octaprenylphenol + H+ + NADPH + O2 → 2-Octaprenyl-6-hydroxyphenol + H2O + NADP+ in the cytosol. R04987 (EC 1.14.13.-), encoded by 1116158.3.3144.peg. MetaNetX MNXR15867.
- 2-Octaprenylphenol + 2 ATP + 3 H2O + NAD+ → 2-Octaprenyl-6-hydroxyphenol + 2 ADP + 3 H+ + NADH + 2 phosphate in the cytosol. 2-Octaprenylphenol hydroxylase (anaerobic), no gene assigned. MetaNetX MNXR3981.
- 2-Oxoglutarate + H+ + Isochorismate ⇌ 2-Succinyl-6-hydroxy-2,4-cyclohexadiene-1-carboxylate + CO2 + Pyruvate in the cytosol. 2 succinyl 6 hydroxy 2 4 cyclohexadiene 1 carboxylate synthase (EC 4.2.99.20, 2.2.1.9), no gene assigned. MetaNetX MNXR27537.
- 2-Succinyl-6-hydroxy-2,4-cyclohexadiene-1-carboxylate → H2O + o-Succinylbenzoate in the cytosol. O-succinylbenzoate-CoA synthase (EC 4.2.1.-), encoded by 1116158.3.2431.peg. MetaNetX MNXR4945.
- ATP + CoA + o-Succinylbenzoate → AMP + Diphosphate + O-Succinylbenzoyl-CoA in the cytosol. o-succinylbenzoate-CoA ligase (EC 6.2.1.26), encoded by 1116158.3.2430.peg. MetaNetX MNXR4944.
- H+ + O-Succinylbenzoyl-CoA → 1,4-Dihydroxy-2-naphthoyl-CoA + H2O in the cytosol. 1,4-dihydroxy-2-naphthoyl-CoA synthase, encoded by ECP030230810_RS12850.
- 1,4-Dihydroxy-2-naphthoyl-CoA + H2O → CoA + 1,4-Dihydroxy-2-naphthoate + H+ in the cytosol. 1,4-dihydroxy-2-naphthoyl-CoA hydrolase, encoded by 1116158.3.1829.peg.
- O-Succinylbenzoyl-CoA → CoA + 1,4-Dihydroxy-2-naphthoate in the cytosol. naphthoate synthase (EC 4.1.3.36), encoded by 1116158.3.2432.peg. MetaNetX MNXR3857.
- chorismate ⇌ Isochorismate in the cytosol. isochorismate synthase (EC 5.4.99.6), encoded by 1116158.3.2435.peg. MetaNetX MNXR3070.
- 2-Oxoglutarate + H+ + Isochorismate → 2-Succinyl-5-enolpyruvyl-6-hydroxy-3-cyclohexene-1-carboxylate + CO2 in the cytosol. 2-succinyl-5-enolpyruvyl-6-hydroxy-3-cyclohexene-1-carboxylic-acid synthase (EC 2.2.1.9), encoded by 1116158.3.2434.peg. MetaNetX MNXR57284.
- 2-Succinyl-5-enolpyruvyl-6-hydroxy-3-cyclohexene-1-carboxylate → 2-Succinyl-6-hydroxy-2,4-cyclohexadiene-1-carboxylate + Pyruvate in the cytosol. 2-succinyl-6-hydroxy-2,4-cyclohexadiene-1-carboxylate synthase (EC 4.2.99.20), encoded by 1116158.3.2433.peg. MetaNetX MNXR57288.